One subsystem of ecModel_batch (SysBioChalmers/EnzymeConstrained_humanModels), a genome-scale metabolic model of Homo sapiens: 311 reactions and 7 genes (part 2 of 2).

170. HMR_2919
   hexacosenoylcarnitine [endoplasmic reticulum] + L-carnitine [cytosol] => hexacosenoylcarnitine [cytosol] + L-carnitine [endoplasmic reticulum]
   Genes: SLC22A5

171. (reversible)
   hexacosenoylcarnitine [cytosol] + L-carnitine [endoplasmic reticulum] => hexacosenoylcarnitine [endoplasmic reticulum] + L-carnitine [cytosol]
   Genes: SLC22A5

172. (No1)
   CoA [endoplasmic reticulum] + hexacosenoylcarnitine [endoplasmic reticulum] + 7.215e-06 prot_P43155 [extracellular] => hexacosenoyl-CoA [endoplasmic reticulum] + L-carnitine [endoplasmic reticulum]
   Genes: CRAT

173. (reversible) (No1)
   hexacosenoyl-CoA [endoplasmic reticulum] + L-carnitine [endoplasmic reticulum] + 7.215e-06 prot_P43155 [extracellular] => CoA [endoplasmic reticulum] + hexacosenoylcarnitine [endoplasmic reticulum]
   Genes: CRAT

174. (No1)
   (9E)-tetradecenoyl-CoA [endoplasmic reticulum] + L-carnitine [endoplasmic reticulum] + 7.215e-06 prot_P43155 [extracellular] => CoA [endoplasmic reticulum] + tetradecenoylcarnitine(5) [endoplasmic reticulum]
   Genes: CRAT

175. (reversible) (No1)
   CoA [endoplasmic reticulum] + tetradecenoylcarnitine(5) [endoplasmic reticulum] + 7.215e-06 prot_P43155 [extracellular] => (9E)-tetradecenoyl-CoA [endoplasmic reticulum] + L-carnitine [endoplasmic reticulum]
   Genes: CRAT

176. (No1)
   (7Z)-tetradecenoyl-CoA [endoplasmic reticulum] + L-carnitine [endoplasmic reticulum] + 7.215e-06 prot_P43155 [extracellular] => CoA [endoplasmic reticulum] + tetradecenoylcarnitine(7) [endoplasmic reticulum]
   Genes: CRAT

177. (reversible) (No1)
   CoA [endoplasmic reticulum] + tetradecenoylcarnitine(7) [endoplasmic reticulum] + 7.215e-06 prot_P43155 [extracellular] => (7Z)-tetradecenoyl-CoA [endoplasmic reticulum] + L-carnitine [endoplasmic reticulum]
   Genes: CRAT

178. (No1)
   5-tetradecenoyl-CoA [endoplasmic reticulum] + L-carnitine [endoplasmic reticulum] + 7.215e-06 prot_P43155 [extracellular] => CoA [endoplasmic reticulum] + tetradecenoylcarnitine(9) [endoplasmic reticulum]
   Genes: CRAT

179. (reversible) (No1)
   CoA [endoplasmic reticulum] + tetradecenoylcarnitine(9) [endoplasmic reticulum] + 7.215e-06 prot_P43155 [extracellular] => 5-tetradecenoyl-CoA [endoplasmic reticulum] + L-carnitine [endoplasmic reticulum]
   Genes: CRAT

180. (No1)
   (13Z)-octadecenoyl-CoA [endoplasmic reticulum] + L-carnitine [endoplasmic reticulum] + 7.215e-06 prot_P43155 [extracellular] => CoA [endoplasmic reticulum] + octadecenoylcarnitine(5) [endoplasmic reticulum]
   Genes: CRAT

181. (reversible) (No1)
   CoA [endoplasmic reticulum] + octadecenoylcarnitine(5) [endoplasmic reticulum] + 7.215e-06 prot_P43155 [extracellular] => (13Z)-octadecenoyl-CoA [endoplasmic reticulum] + L-carnitine [endoplasmic reticulum]
   Genes: CRAT

182. (No1)
   (7Z)-octadecenoyl-CoA [endoplasmic reticulum] + L-carnitine [endoplasmic reticulum] + 7.215e-06 prot_P43155 [extracellular] => CoA [endoplasmic reticulum] + octadecenoylcarnitine(11) [endoplasmic reticulum]
   Genes: CRAT

183. (reversible) (No1)
   CoA [endoplasmic reticulum] + octadecenoylcarnitine(11) [endoplasmic reticulum] + 7.215e-06 prot_P43155 [extracellular] => (7Z)-octadecenoyl-CoA [endoplasmic reticulum] + L-carnitine [endoplasmic reticulum]
   Genes: CRAT

184. (No1)
   9-eicosenoyl-CoA [endoplasmic reticulum] + L-carnitine [endoplasmic reticulum] + 7.215e-06 prot_P43155 [extracellular] => CoA [endoplasmic reticulum] + eicosenoylcarnitine(11) [endoplasmic reticulum]
   Genes: CRAT

185. (reversible) (No1)
   CoA [endoplasmic reticulum] + eicosenoylcarnitine(11) [endoplasmic reticulum] + 7.215e-06 prot_P43155 [extracellular] => 9-eicosenoyl-CoA [endoplasmic reticulum] + L-carnitine [endoplasmic reticulum]
   Genes: CRAT

186. (No1)
   (13Z)-eicosenoyl-CoA [endoplasmic reticulum] + L-carnitine [endoplasmic reticulum] + 7.215e-06 prot_P43155 [extracellular] => CoA [endoplasmic reticulum] + eicosenoylcarnitine(7) [endoplasmic reticulum]
   Genes: CRAT

187. (reversible) (No1)
   CoA [endoplasmic reticulum] + eicosenoylcarnitine(7) [endoplasmic reticulum] + 7.215e-06 prot_P43155 [extracellular] => (13Z)-eicosenoyl-CoA [endoplasmic reticulum] + L-carnitine [endoplasmic reticulum]
   Genes: CRAT

188. (No1)
   (8Z,11Z)-eicosadienoyl-CoA [endoplasmic reticulum] + L-carnitine [endoplasmic reticulum] + 7.215e-06 prot_P43155 [extracellular] => (8Z,11Z)-eicosadienoylcarnitine [endoplasmic reticulum] + CoA [endoplasmic reticulum]
   Genes: CRAT

189. (reversible) (No1)
   (8Z,11Z)-eicosadienoylcarnitine [endoplasmic reticulum] + CoA [endoplasmic reticulum] + 7.215e-06 prot_P43155 [extracellular] => (8Z,11Z)-eicosadienoyl-CoA [endoplasmic reticulum] + L-carnitine [endoplasmic reticulum]
   Genes: CRAT

190. (No1)
   (5Z,8Z,11Z)-eicosatrienoyl-CoA [endoplasmic reticulum] + L-carnitine [endoplasmic reticulum] + 7.215e-06 prot_P43155 [extracellular] => (5Z,8Z,11Z)-eicosatrienoylcarnitine [endoplasmic reticulum] + CoA [endoplasmic reticulum]
   Genes: CRAT

191. (reversible) (No1)
   (5Z,8Z,11Z)-eicosatrienoylcarnitine [endoplasmic reticulum] + CoA [endoplasmic reticulum] + 7.215e-06 prot_P43155 [extracellular] => (5Z,8Z,11Z)-eicosatrienoyl-CoA [endoplasmic reticulum] + L-carnitine [endoplasmic reticulum]
   Genes: CRAT

192. (No1)
   (13Z)-docosenoyl-CoA [endoplasmic reticulum] + L-carnitine [endoplasmic reticulum] + 7.215e-06 prot_P43155 [extracellular] => CoA [endoplasmic reticulum] + docosenoylcarnitine [endoplasmic reticulum]
   Genes: CRAT

193. (reversible) (No1)
   CoA [endoplasmic reticulum] + docosenoylcarnitine [endoplasmic reticulum] + 7.215e-06 prot_P43155 [extracellular] => (13Z)-docosenoyl-CoA [endoplasmic reticulum] + L-carnitine [endoplasmic reticulum]
   Genes: CRAT

194. (No1)
   (11Z)-docosenoyl-CoA [endoplasmic reticulum] + L-carnitine [endoplasmic reticulum] + 7.215e-06 prot_P43155 [extracellular] => CoA [endoplasmic reticulum] + docosenoylcarnitine(11) [endoplasmic reticulum]
   Genes: CRAT

195. (reversible) (No1)
   CoA [endoplasmic reticulum] + docosenoylcarnitine(11) [endoplasmic reticulum] + 7.215e-06 prot_P43155 [extracellular] => (11Z)-docosenoyl-CoA [endoplasmic reticulum] + L-carnitine [endoplasmic reticulum]
   Genes: CRAT

196. (No1)
   (6Z,9Z,12Z,15Z)-octadecatetraenoyl-CoA [endoplasmic reticulum] + L-carnitine [endoplasmic reticulum] + 7.215e-06 prot_P43155 [extracellular] => (6Z,9Z,12Z,15Z)-octadecatetraenoylcarnitine [endoplasmic reticulum] + CoA [endoplasmic reticulum]
   Genes: CRAT

197. (reversible) (No1)
   (6Z,9Z,12Z,15Z)-octadecatetraenoylcarnitine [endoplasmic reticulum] + CoA [endoplasmic reticulum] + 7.215e-06 prot_P43155 [extracellular] => (6Z,9Z,12Z,15Z)-octadecatetraenoyl-CoA [endoplasmic reticulum] + L-carnitine [endoplasmic reticulum]
   Genes: CRAT

198. (No1)
   (8Z,11Z,14Z,17Z)-eicosatetraenoyl-CoA [endoplasmic reticulum] + L-carnitine [endoplasmic reticulum] + 7.215e-06 prot_P43155 [extracellular] => (8Z,11Z,14Z,17Z)-eicosatetraenoylcarnitine [endoplasmic reticulum] + CoA [endoplasmic reticulum]
   Genes: CRAT

199. (reversible) (No1)
   (8Z,11Z,14Z,17Z)-eicosatetraenoylcarnitine [endoplasmic reticulum] + CoA [endoplasmic reticulum] + 7.215e-06 prot_P43155 [extracellular] => (8Z,11Z,14Z,17Z)-eicosatetraenoyl-CoA [endoplasmic reticulum] + L-carnitine [endoplasmic reticulum]
   Genes: CRAT

200. (No1)
   (5Z,8Z,11Z,14Z,17Z)-eicosapentaenoyl-CoA [endoplasmic reticulum] + L-carnitine [endoplasmic reticulum] + 7.215e-06 prot_P43155 [extracellular] => (5Z,8Z,11Z,14Z,17Z)-eicosapentaenoylcarnitine [endoplasmic reticulum] + CoA [endoplasmic reticulum]
   Genes: CRAT

201. (reversible) (No1)
   (5Z,8Z,11Z,14Z,17Z)-eicosapentaenoylcarnitine [endoplasmic reticulum] + CoA [endoplasmic reticulum] + 7.215e-06 prot_P43155 [extracellular] => (5Z,8Z,11Z,14Z,17Z)-eicosapentaenoyl-CoA [endoplasmic reticulum] + L-carnitine [endoplasmic reticulum]
   Genes: CRAT

202. (No1)
   (7Z,10Z,13Z,16Z,19Z)-docosapentaenoyl-CoA [endoplasmic reticulum] + L-carnitine [endoplasmic reticulum] + 7.215e-06 prot_P43155 [extracellular] => (7Z,10Z,13Z,16Z,19Z)-docosapentaenoylcarnitine [endoplasmic reticulum] + CoA [endoplasmic reticulum]
   Genes: CRAT

203. (reversible) (No1)
   (7Z,10Z,13Z,16Z,19Z)-docosapentaenoylcarnitine [endoplasmic reticulum] + CoA [endoplasmic reticulum] + 7.215e-06 prot_P43155 [extracellular] => (7Z,10Z,13Z,16Z,19Z)-docosapentaenoyl-CoA [endoplasmic reticulum] + L-carnitine [endoplasmic reticulum]
   Genes: CRAT

204. (No1)
   (4Z,7Z,10Z,13Z,16Z,19Z)-docosahexaenoyl-CoA [endoplasmic reticulum] + L-carnitine [endoplasmic reticulum] + 7.215e-06 prot_P43155 [extracellular] => CoA [endoplasmic reticulum] + docosahexaenoylcarnitine [endoplasmic reticulum]
   Genes: CRAT

205. (reversible) (No1)
   CoA [endoplasmic reticulum] + docosahexaenoylcarnitine [endoplasmic reticulum] + 7.215e-06 prot_P43155 [extracellular] => (4Z,7Z,10Z,13Z,16Z,19Z)-docosahexaenoyl-CoA [endoplasmic reticulum] + L-carnitine [endoplasmic reticulum]
   Genes: CRAT

206. (No1)
   (11Z,14Z,17Z)-eicosatrienoyl-CoA [endoplasmic reticulum] + L-carnitine [endoplasmic reticulum] + 7.215e-06 prot_P43155 [extracellular] => (11Z,14Z,17Z)-eicosatrienoylcarnitine [endoplasmic reticulum] + CoA [endoplasmic reticulum]
   Genes: CRAT

207. (reversible) (No1)
   (11Z,14Z,17Z)-eicosatrienoylcarnitine [endoplasmic reticulum] + CoA [endoplasmic reticulum] + 7.215e-06 prot_P43155 [extracellular] => (11Z,14Z,17Z)-eicosatrienoyl-CoA [endoplasmic reticulum] + L-carnitine [endoplasmic reticulum]
   Genes: CRAT

208. (No1)
   13,16,19-docosatrienoyl-CoA [endoplasmic reticulum] + L-carnitine [endoplasmic reticulum] + 7.215e-06 prot_P43155 [extracellular] => 13,16,19-docosatrienoylcarnitine [endoplasmic reticulum] + CoA [endoplasmic reticulum]
   Genes: CRAT

209. (reversible) (No1)
   13,16,19-docosatrienoylcarnitine [endoplasmic reticulum] + CoA [endoplasmic reticulum] + 7.215e-06 prot_P43155 [extracellular] => 13,16,19-docosatrienoyl-CoA [endoplasmic reticulum] + L-carnitine [endoplasmic reticulum]
   Genes: CRAT

210. (No1)
   10,13,16,19-docosatetraenoyl-CoA [endoplasmic reticulum] + L-carnitine [endoplasmic reticulum] + 7.215e-06 prot_P43155 [extracellular] => 10,13,16,19-docosatetraenoylcarnitine [endoplasmic reticulum] + CoA [endoplasmic reticulum]
   Genes: CRAT

211. (reversible) (No1)
   10,13,16,19-docosatetraenoylcarnitine [endoplasmic reticulum] + CoA [endoplasmic reticulum] + 7.215e-06 prot_P43155 [extracellular] => 10,13,16,19-docosatetraenoyl-CoA [endoplasmic reticulum] + L-carnitine [endoplasmic reticulum]
   Genes: CRAT

212. (No1)
   12,15,18,21-tetracosatetraenoyl-CoA [endoplasmic reticulum] + L-carnitine [endoplasmic reticulum] + 7.215e-06 prot_P43155 [extracellular] => 12,15,18,21-tetracosatetraenoylcarnitine [endoplasmic reticulum] + CoA [endoplasmic reticulum]
   Genes: CRAT

213. (reversible) (No1)
   12,15,18,21-tetracosatetraenoylcarnitine [endoplasmic reticulum] + CoA [endoplasmic reticulum] + 7.215e-06 prot_P43155 [extracellular] => 12,15,18,21-tetracosatetraenoyl-CoA [endoplasmic reticulum] + L-carnitine [endoplasmic reticulum]
   Genes: CRAT

214. (No1)
   (7Z,10Z,13Z,16Z)-docosatetraenoyl-CoA [endoplasmic reticulum] + L-carnitine [endoplasmic reticulum] + 7.215e-06 prot_P43155 [extracellular] => CoA [endoplasmic reticulum] + ocosatetraenoylcarnitine [endoplasmic reticulum]
   Genes: CRAT

215. (reversible) (No1)
   CoA [endoplasmic reticulum] + ocosatetraenoylcarnitine [endoplasmic reticulum] + 7.215e-06 prot_P43155 [extracellular] => (7Z,10Z,13Z,16Z)-docosatetraenoyl-CoA [endoplasmic reticulum] + L-carnitine [endoplasmic reticulum]
   Genes: CRAT

216. (No1)
   (4Z,7Z,10Z,13Z,16Z)-docosapentaenoyl-CoA [endoplasmic reticulum] + L-carnitine [endoplasmic reticulum] + 7.215e-06 prot_P43155 [extracellular] => (4Z,7Z,10Z,13Z,16Z)-docosapentaenoylcarnitine [endoplasmic reticulum] + CoA [endoplasmic reticulum]
   Genes: CRAT

217. (reversible) (No1)
   (4Z,7Z,10Z,13Z,16Z)-docosapentaenoylcarnitine [endoplasmic reticulum] + CoA [endoplasmic reticulum] + 7.215e-06 prot_P43155 [extracellular] => (4Z,7Z,10Z,13Z,16Z)-docosapentaenoyl-CoA [endoplasmic reticulum] + L-carnitine [endoplasmic reticulum]
   Genes: CRAT

218. (No1)
   (11Z,14Z)-eicosadienoyl-CoA [endoplasmic reticulum] + L-carnitine [endoplasmic reticulum] + 7.215e-06 prot_P43155 [extracellular] => CoA [endoplasmic reticulum] + eicosadienoylcarnitine [endoplasmic reticulum]
   Genes: CRAT

219. (reversible) (No1)
   CoA [endoplasmic reticulum] + eicosadienoylcarnitine [endoplasmic reticulum] + 7.215e-06 prot_P43155 [extracellular] => (11Z,14Z)-eicosadienoyl-CoA [endoplasmic reticulum] + L-carnitine [endoplasmic reticulum]
   Genes: CRAT

220. (No1)
   (13Z,16Z)-docosadienoyl-CoA [endoplasmic reticulum] + L-carnitine [endoplasmic reticulum] + 7.215e-06 prot_P43155 [extracellular] => (13Z,16Z)-docosadienoylcarnitine [endoplasmic reticulum] + CoA [endoplasmic reticulum] + H+ [endoplasmic reticulum]
   Genes: CRAT

221. (reversible) (No1)
   (13Z,16Z)-docosadienoylcarnitine [endoplasmic reticulum] + CoA [endoplasmic reticulum] + H+ [endoplasmic reticulum] + 7.215e-06 prot_P43155 [extracellular] => (13Z,16Z)-docosadienoyl-CoA [endoplasmic reticulum] + L-carnitine [endoplasmic reticulum]
   Genes: CRAT

222. (No1)
   10,13,16-docosatrienoyl-CoA [endoplasmic reticulum] + L-carnitine [endoplasmic reticulum] + 7.215e-06 prot_P43155 [extracellular] => 10,13,16-docosatrienoylcarnitine [endoplasmic reticulum] + CoA [endoplasmic reticulum]
   Genes: CRAT

223. (reversible) (No1)
   10,13,16-docosatrienoylcarnitine [endoplasmic reticulum] + CoA [endoplasmic reticulum] + 7.215e-06 prot_P43155 [extracellular] => 10,13,16-docosatrienoyl-CoA [endoplasmic reticulum] + L-carnitine [endoplasmic reticulum]
   Genes: CRAT

224. (No1)
   (15Z)-tetracosenoyl-CoA [endoplasmic reticulum] + L-carnitine [endoplasmic reticulum] + 7.215e-06 prot_P43155 [extracellular] => (15Z)-tetracosenoylcarnitine [endoplasmic reticulum] + CoA [endoplasmic reticulum]
   Genes: CRAT

225. (reversible) (No1)
   (15Z)-tetracosenoylcarnitine [endoplasmic reticulum] + CoA [endoplasmic reticulum] + 7.215e-06 prot_P43155 [extracellular] => (15Z)-tetracosenoyl-CoA [endoplasmic reticulum] + L-carnitine [endoplasmic reticulum]
   Genes: CRAT

226. (No1)
   (9Z,12Z,15Z,18Z,21Z)-tetracosapentaenoyl-CoA [endoplasmic reticulum] + L-carnitine [endoplasmic reticulum] + 7.215e-06 prot_P43155 [extracellular] => (9Z,12Z,15Z,18Z,21Z)-tetracosapentaenoylcarnitine [endoplasmic reticulum] + CoA [endoplasmic reticulum]
   Genes: CRAT

227. (reversible) (No1)
   (9Z,12Z,15Z,18Z,21Z)-tetracosapentaenoylcarnitine [endoplasmic reticulum] + CoA [endoplasmic reticulum] + 7.215e-06 prot_P43155 [extracellular] => (9Z,12Z,15Z,18Z,21Z)-tetracosapentaenoyl-CoA [endoplasmic reticulum] + L-carnitine [endoplasmic reticulum]
   Genes: CRAT

228. (No1)
   (9Z,12Z,15Z,18Z)-tetracosatetraenoyl-CoA [endoplasmic reticulum] + L-carnitine [endoplasmic reticulum] + 7.215e-06 prot_P43155 [extracellular] => (9Z,12Z,15Z,18Z)-tetracosatetraenoylcarnitine [endoplasmic reticulum] + CoA [endoplasmic reticulum]
   Genes: CRAT

229. (reversible) (No1)
   (9Z,12Z,15Z,18Z)-tetracosatetraenoylcarnitine [endoplasmic reticulum] + CoA [endoplasmic reticulum] + 7.215e-06 prot_P43155 [extracellular] => (9Z,12Z,15Z,18Z)-tetracosatetraenoyl-CoA [endoplasmic reticulum] + L-carnitine [endoplasmic reticulum]
   Genes: CRAT

230. (No1)
   (6Z,9Z,12Z,15Z,18Z)-tetracosapentaenoyl-CoA [endoplasmic reticulum] + L-carnitine [endoplasmic reticulum] + 7.215e-06 prot_P43155 [extracellular] => (6Z,9Z,12Z,15Z,18Z)-tetracosapentaenoylcarnitine [endoplasmic reticulum] + CoA [endoplasmic reticulum]
   Genes: CRAT

231. (reversible) (No1)
   (6Z,9Z,12Z,15Z,18Z)-tetracosapentaenoylcarnitine [endoplasmic reticulum] + CoA [endoplasmic reticulum] + 7.215e-06 prot_P43155 [extracellular] => (6Z,9Z,12Z,15Z,18Z)-tetracosapentaenoyl-CoA [endoplasmic reticulum] + L-carnitine [endoplasmic reticulum]
   Genes: CRAT

232. (No1)
   (6Z,9Z,12Z,15Z,18Z,21Z)-tetracosahexaenoyl-CoA [endoplasmic reticulum] + L-carnitine [endoplasmic reticulum] + 7.215e-06 prot_P43155 [extracellular] => (6Z,9Z,12Z,15Z,18Z,21Z)-tetracosahexaenoylcarnitine [endoplasmic reticulum] + CoA [endoplasmic reticulum]
   Genes: CRAT

233. (reversible) (No1)
   (6Z,9Z,12Z,15Z,18Z,21Z)-tetracosahexaenoylcarnitine [endoplasmic reticulum] + CoA [endoplasmic reticulum] + 7.215e-06 prot_P43155 [extracellular] => (6Z,9Z,12Z,15Z,18Z,21Z)-tetracosahexaenoyl-CoA [endoplasmic reticulum] + L-carnitine [endoplasmic reticulum]
   Genes: CRAT

234. (reversible) (No1)
   acetyl-CoA [endoplasmic reticulum] + L-carnitine [endoplasmic reticulum] + 7.215e-06 prot_P43155 [extracellular] => CoA [endoplasmic reticulum] + O-acetylcarnitine [endoplasmic reticulum]
   Genes: CRAT

235. (No1)
   CoA [endoplasmic reticulum] + O-acetylcarnitine [endoplasmic reticulum] + 7.215e-06 prot_P43155 [extracellular] => acetyl-CoA [endoplasmic reticulum] + L-carnitine [endoplasmic reticulum]
   Genes: CRAT

236. (reversible) (No1)
   L-carnitine [endoplasmic reticulum] + malonyl-CoA [endoplasmic reticulum] + 7.215e-06 prot_P43155 [extracellular] => CoA [endoplasmic reticulum] + malonyl-carnitin [endoplasmic reticulum]
   Genes: CRAT

237. (No1)
   CoA [endoplasmic reticulum] + malonyl-carnitin [endoplasmic reticulum] + 7.215e-06 prot_P43155 [extracellular] => L-carnitine [endoplasmic reticulum] + malonyl-CoA [endoplasmic reticulum]
   Genes: CRAT

238. (reversible) (No1)
   L-carnitine [endoplasmic reticulum] + tridecanoyl-CoA [endoplasmic reticulum] + 7.215e-06 prot_P43155 [extracellular] => CoA [endoplasmic reticulum] + tridecanoylcarnitine [endoplasmic reticulum]
   Genes: CRAT

239. (No1)
   CoA [endoplasmic reticulum] + tridecanoylcarnitine [endoplasmic reticulum] + 7.215e-06 prot_P43155 [extracellular] => L-carnitine [endoplasmic reticulum] + tridecanoyl-CoA [endoplasmic reticulum]
   Genes: CRAT

240. (reversible) (No1)
   L-carnitine [endoplasmic reticulum] + myristoyl-CoA [endoplasmic reticulum] + 7.215e-06 prot_P43155 [extracellular] => CoA [endoplasmic reticulum] + tetradecanoylcarnitine [endoplasmic reticulum]
   Genes: CRAT

241. (No1)
   CoA [endoplasmic reticulum] + tetradecanoylcarnitine [endoplasmic reticulum] + 7.215e-06 prot_P43155 [extracellular] => L-carnitine [endoplasmic reticulum] + myristoyl-CoA [endoplasmic reticulum]
   Genes: CRAT

242. (reversible) (No1)
   L-carnitine [endoplasmic reticulum] + pentadecanoyl-CoA [endoplasmic reticulum] + 7.215e-06 prot_P43155 [extracellular] => CoA [endoplasmic reticulum] + pentadecanoylcarnitine [endoplasmic reticulum]
   Genes: CRAT

243. (No1)
   CoA [endoplasmic reticulum] + pentadecanoylcarnitine [endoplasmic reticulum] + 7.215e-06 prot_P43155 [extracellular] => L-carnitine [endoplasmic reticulum] + pentadecanoyl-CoA [endoplasmic reticulum]
   Genes: CRAT

244. (reversible) (No1)
   L-carnitine [endoplasmic reticulum] + palmitoyl-CoA [endoplasmic reticulum] + 7.215e-06 prot_P43155 [extracellular] => CoA [endoplasmic reticulum] + L-palmitoylcarnitine [endoplasmic reticulum]
   Genes: CRAT

245. (No1)
   CoA [endoplasmic reticulum] + L-palmitoylcarnitine [endoplasmic reticulum] + 7.215e-06 prot_P43155 [extracellular] => L-carnitine [endoplasmic reticulum] + palmitoyl-CoA [endoplasmic reticulum]
   Genes: CRAT

246. (reversible) (No1)
   L-carnitine [endoplasmic reticulum] + palmitoleoyl-CoA [endoplasmic reticulum] + 7.215e-06 prot_P43155 [extracellular] => CoA [endoplasmic reticulum] + palmitoleoyl-carnitine [endoplasmic reticulum]
   Genes: CRAT

247. (No1)
   CoA [endoplasmic reticulum] + palmitoleoyl-carnitine [endoplasmic reticulum] + 7.215e-06 prot_P43155 [extracellular] => L-carnitine [endoplasmic reticulum] + palmitoleoyl-CoA [endoplasmic reticulum]
   Genes: CRAT

248. (reversible) (No1)
   L-carnitine [endoplasmic reticulum] + stearoyl-CoA [endoplasmic reticulum] + 7.215e-06 prot_P43155 [extracellular] => CoA [endoplasmic reticulum] + stearoylcarnitine [endoplasmic reticulum]
   Genes: CRAT

249. (No1)
   CoA [endoplasmic reticulum] + stearoylcarnitine [endoplasmic reticulum] + 7.215e-06 prot_P43155 [extracellular] => L-carnitine [endoplasmic reticulum] + stearoyl-CoA [endoplasmic reticulum]
   Genes: CRAT

250. (reversible) (No1)
   cis-vaccenoyl-CoA [endoplasmic reticulum] + L-carnitine [endoplasmic reticulum] + 7.215e-06 prot_P43155 [extracellular] => CoA [endoplasmic reticulum] + octadecenoylcarnitine(7) [endoplasmic reticulum]
   Genes: CRAT

251. (No1)
   CoA [endoplasmic reticulum] + octadecenoylcarnitine(7) [endoplasmic reticulum] + 7.215e-06 prot_P43155 [extracellular] => cis-vaccenoyl-CoA [endoplasmic reticulum] + L-carnitine [endoplasmic reticulum]
   Genes: CRAT

252. (reversible) (No1)
   L-carnitine [endoplasmic reticulum] + oleoyl-CoA [endoplasmic reticulum] + 7.215e-06 prot_P43155 [extracellular] => CoA [endoplasmic reticulum] + L-oleoylcarnitine [endoplasmic reticulum]
   Genes: CRAT

253. (No1)
   CoA [endoplasmic reticulum] + L-oleoylcarnitine [endoplasmic reticulum] + 7.215e-06 prot_P43155 [extracellular] => L-carnitine [endoplasmic reticulum] + oleoyl-CoA [endoplasmic reticulum]
   Genes: CRAT

254. (reversible) (No1)
   L-carnitine [endoplasmic reticulum] + nonadecanoyl-CoA [endoplasmic reticulum] + 7.215e-06 prot_P43155 [extracellular] => CoA [endoplasmic reticulum] + nonadecanoylcarnitine [endoplasmic reticulum]
   Genes: CRAT

255. (No1)
   CoA [endoplasmic reticulum] + nonadecanoylcarnitine [endoplasmic reticulum] + 7.215e-06 prot_P43155 [extracellular] => L-carnitine [endoplasmic reticulum] + nonadecanoyl-CoA [endoplasmic reticulum]
   Genes: CRAT

256. (reversible) (No1)
   heneicosanoyl-CoA [endoplasmic reticulum] + L-carnitine [endoplasmic reticulum] + 7.215e-06 prot_P43155 [extracellular] => CoA [endoplasmic reticulum] + heneicosanoylcarnitine [endoplasmic reticulum]
   Genes: CRAT

257. (No1)
   CoA [endoplasmic reticulum] + heneicosanoylcarnitine [endoplasmic reticulum] + 7.215e-06 prot_P43155 [extracellular] => heneicosanoyl-CoA [endoplasmic reticulum] + L-carnitine [endoplasmic reticulum]
   Genes: CRAT

258. (reversible) (No1)
   docosanoyl-CoA [endoplasmic reticulum] + L-carnitine [endoplasmic reticulum] + 7.215e-06 prot_P43155 [extracellular] => CoA [endoplasmic reticulum] + docosanoylcarnitine [endoplasmic reticulum]
   Genes: CRAT

259. (No1)
   CoA [endoplasmic reticulum] + docosanoylcarnitine [endoplasmic reticulum] + 7.215e-06 prot_P43155 [extracellular] => docosanoyl-CoA [endoplasmic reticulum] + L-carnitine [endoplasmic reticulum]
   Genes: CRAT

260. (reversible) (No1)
   L-carnitine [endoplasmic reticulum] + linolenoyl-CoA [endoplasmic reticulum] + 7.215e-06 prot_P43155 [extracellular] => CoA [endoplasmic reticulum] + octadecatrienoylcarnitine [endoplasmic reticulum]
   Genes: CRAT

261. (No1)
   CoA [endoplasmic reticulum] + octadecatrienoylcarnitine [endoplasmic reticulum] + 7.215e-06 prot_P43155 [extracellular] => L-carnitine [endoplasmic reticulum] + linolenoyl-CoA [endoplasmic reticulum]
   Genes: CRAT

262. (reversible) (No1)
   L-carnitine [endoplasmic reticulum] + linoleoyl-CoA [endoplasmic reticulum] + 7.215e-06 prot_P43155 [extracellular] => CoA [endoplasmic reticulum] + linoleic-carnitine [endoplasmic reticulum]
   Genes: CRAT

263. (No1)
   CoA [endoplasmic reticulum] + linoleic-carnitine [endoplasmic reticulum] + 7.215e-06 prot_P43155 [extracellular] => L-carnitine [endoplasmic reticulum] + linoleoyl-CoA [endoplasmic reticulum]
   Genes: CRAT

264. (reversible) (No1)
   gamma-linolenoyl-CoA [endoplasmic reticulum] + L-carnitine [endoplasmic reticulum] + 7.215e-06 prot_P43155 [extracellular] => CoA [endoplasmic reticulum] + gamma-linolenoylcarnitine [endoplasmic reticulum]
   Genes: CRAT

265. (No1)
   CoA [endoplasmic reticulum] + gamma-linolenoylcarnitine [endoplasmic reticulum] + 7.215e-06 prot_P43155 [extracellular] => gamma-linolenoyl-CoA [endoplasmic reticulum] + L-carnitine [endoplasmic reticulum]
   Genes: CRAT

266. (reversible) (No1)
   dihomo-gamma-linolenoyl-CoA [endoplasmic reticulum] + L-carnitine [endoplasmic reticulum] + 7.215e-06 prot_P43155 [extracellular] => CoA [endoplasmic reticulum] + eicosatrienoylcarnitine [endoplasmic reticulum]
   Genes: CRAT

267. (No1)
   CoA [endoplasmic reticulum] + eicosatrienoylcarnitine [endoplasmic reticulum] + 7.215e-06 prot_P43155 [extracellular] => dihomo-gamma-linolenoyl-CoA [endoplasmic reticulum] + L-carnitine [endoplasmic reticulum]
   Genes: CRAT

268. (reversible) (No1)
   arachidonyl-CoA [endoplasmic reticulum] + L-carnitine [endoplasmic reticulum] + 7.215e-06 prot_P43155 [extracellular] => arachidonyl-carnitine [endoplasmic reticulum] + CoA [endoplasmic reticulum]
   Genes: CRAT

269. (No1)
   arachidonyl-carnitine [endoplasmic reticulum] + CoA [endoplasmic reticulum] + 7.215e-06 prot_P43155 [extracellular] => arachidonyl-CoA [endoplasmic reticulum] + L-carnitine [endoplasmic reticulum]
   Genes: CRAT

270. (reversible) (No1)
   L-carnitine [endoplasmic reticulum] + tricosanoyl-CoA [endoplasmic reticulum] + 7.215e-06 prot_P43155 [extracellular] => CoA [endoplasmic reticulum] + tricosanoylcarnitine [endoplasmic reticulum]
   Genes: CRAT

271. (No1)
   CoA [endoplasmic reticulum] + tricosanoylcarnitine [endoplasmic reticulum] + 7.215e-06 prot_P43155 [extracellular] => L-carnitine [endoplasmic reticulum] + tricosanoyl-CoA [endoplasmic reticulum]
   Genes: CRAT

272. (reversible) (No1)
   L-carnitine [endoplasmic reticulum] + tetracosanoyl-CoA [endoplasmic reticulum] + 7.215e-06 prot_P43155 [extracellular] => CoA [endoplasmic reticulum] + tetracosanoylcarnitine [endoplasmic reticulum]
   Genes: CRAT

273. (No1)
   CoA [endoplasmic reticulum] + tetracosanoylcarnitine [endoplasmic reticulum] + 7.215e-06 prot_P43155 [extracellular] => L-carnitine [endoplasmic reticulum] + tetracosanoyl-CoA [endoplasmic reticulum]
   Genes: CRAT

274. (reversible) (No1)
   hexacosanoyl-CoA [endoplasmic reticulum] + L-carnitine [endoplasmic reticulum] + 7.215e-06 prot_P43155 [extracellular] => CoA [endoplasmic reticulum] + hexacosanoylcarnitine [endoplasmic reticulum]
   Genes: CRAT

275. (No1)
   CoA [endoplasmic reticulum] + hexacosanoylcarnitine [endoplasmic reticulum] + 7.215e-06 prot_P43155 [extracellular] => hexacosanoyl-CoA [endoplasmic reticulum] + L-carnitine [endoplasmic reticulum]
   Genes: CRAT

276. (reversible) (arm)
   L-carnitine + tricosanoyl-CoA => pmet_HMR_2906_REV  (cytosol)
   Genes: CPT1A or CPT1C or CPT1B

277. (reversible) (No1)
   0.0057438 prot_P50416 [extracellular] + pmet_HMR_2906_REV [cytosol] => CoA [cytosol] + tricosanoylcarnitine [cytosol]
   Genes: CPT1A

278. (arm)
   CoA + tricosanoylcarnitine => pmet_HMR_2906  (cytosol)
   Genes: CPT1A or CPT1C or CPT1B

279. (No1)
   0.0057438 prot_P50416 [extracellular] + pmet_HMR_2906 [cytosol] => L-carnitine [cytosol] + tricosanoyl-CoA [cytosol]
   Genes: CPT1A

280. (reversible) (arm)
   L-carnitine + tetracosanoyl-CoA => pmet_HMR_2909_REV  (cytosol)
   Genes: CPT1A or CPT1C or CPT1B

281. (reversible) (No1)
   0.0057438 prot_P50416 [extracellular] + pmet_HMR_2909_REV [cytosol] => CoA [cytosol] + tetracosanoylcarnitine [cytosol]
   Genes: CPT1A

282. (arm)
   CoA + tetracosanoylcarnitine => pmet_HMR_2909  (cytosol)
   Genes: CPT1A or CPT1C or CPT1B

283. (No1)
   0.0057438 prot_P50416 [extracellular] + pmet_HMR_2909 [cytosol] => L-carnitine [cytosol] + tetracosanoyl-CoA [cytosol]
   Genes: CPT1A

284. (reversible) (arm)
   hexacosenoyl-CoA + L-carnitine => pmet_HMR_2918_REV  (cytosol)
   Genes: CPT1A or CPT1C or CPT1B

285. (reversible) (No1)
   0.0057438 prot_P50416 [extracellular] + pmet_HMR_2918_REV [cytosol] => CoA [cytosol] + hexacosenoylcarnitine [cytosol]
   Genes: CPT1A

286. (arm)
   CoA + hexacosenoylcarnitine => pmet_HMR_2918  (cytosol)
   Genes: CPT1A or CPT1C or CPT1B

287. (No1)
   0.0057438 prot_P50416 [extracellular] + pmet_HMR_2918 [cytosol] => hexacosenoyl-CoA [cytosol] + L-carnitine [cytosol]
   Genes: CPT1A

288. (No2)
   0.0057438 prot_Q8TCG5 [extracellular] + pmet_HMR_2918 [cytosol] => hexacosenoyl-CoA [cytosol] + L-carnitine [cytosol]
   Genes: CPT1C

289. (No3)
   0.0057438 prot_Q92523 [extracellular] + pmet_HMR_2918 [cytosol] => hexacosenoyl-CoA [cytosol] + L-carnitine [cytosol]
   Genes: CPT1B

290. (reversible) (No2)
   0.0057438 prot_Q8TCG5 [extracellular] + pmet_HMR_2918_REV [cytosol] => CoA [cytosol] + hexacosenoylcarnitine [cytosol]
   Genes: CPT1C

291. (reversible) (No3)
   0.0057438 prot_Q92523 [extracellular] + pmet_HMR_2918_REV [cytosol] => CoA [cytosol] + hexacosenoylcarnitine [cytosol]
   Genes: CPT1B

292. (No2)
   0.0057438 prot_Q8TCG5 [extracellular] + pmet_HMR_2909 [cytosol] => L-carnitine [cytosol] + tetracosanoyl-CoA [cytosol]
   Genes: CPT1C

293. (No3)
   0.0057438 prot_Q92523 [extracellular] + pmet_HMR_2909 [cytosol] => L-carnitine [cytosol] + tetracosanoyl-CoA [cytosol]
   Genes: CPT1B

294. (reversible) (No2)
   0.0057438 prot_Q8TCG5 [extracellular] + pmet_HMR_2909_REV [cytosol] => CoA [cytosol] + tetracosanoylcarnitine [cytosol]
   Genes: CPT1C

295. (reversible) (No3)
   0.0057438 prot_Q92523 [extracellular] + pmet_HMR_2909_REV [cytosol] => CoA [cytosol] + tetracosanoylcarnitine [cytosol]
   Genes: CPT1B

296. (No2)
   0.0057438 prot_Q8TCG5 [extracellular] + pmet_HMR_2906 [cytosol] => L-carnitine [cytosol] + tricosanoyl-CoA [cytosol]
   Genes: CPT1C

297. (No3)
   0.0057438 prot_Q92523 [extracellular] + pmet_HMR_2906 [cytosol] => L-carnitine [cytosol] + tricosanoyl-CoA [cytosol]
   Genes: CPT1B

298. (reversible) (No2)
   0.0057438 prot_Q8TCG5 [extracellular] + pmet_HMR_2906_REV [cytosol] => CoA [cytosol] + tricosanoylcarnitine [cytosol]
   Genes: CPT1C

299. (reversible) (No3)
   0.0057438 prot_Q92523 [extracellular] + pmet_HMR_2906_REV [cytosol] => CoA [cytosol] + tricosanoylcarnitine [cytosol]
   Genes: CPT1B

300. (No2)
   0.0057438 prot_Q8TCG5 [extracellular] + pmet_HMR_2915 [cytosol] => hexacosanoyl-CoA [cytosol] + L-carnitine [cytosol]
   Genes: CPT1C

301. (No3)
   0.0057438 prot_Q92523 [extracellular] + pmet_HMR_2915 [cytosol] => hexacosanoyl-CoA [cytosol] + L-carnitine [cytosol]
   Genes: CPT1B

302. (reversible) (No2)
   0.0057438 prot_Q8TCG5 [extracellular] + pmet_HMR_2930_REV [cytosol] => (6Z,9Z,12Z,15Z,18Z,21Z)-tetracosahexaenoyl-CoA [cytosol] + L-carnitine [cytosol]
   Genes: CPT1C

303. (reversible) (No3)
   0.0057438 prot_Q92523 [extracellular] + pmet_HMR_2930_REV [cytosol] => (6Z,9Z,12Z,15Z,18Z,21Z)-tetracosahexaenoyl-CoA [cytosol] + L-carnitine [cytosol]
   Genes: CPT1B

304. (reversible) (No2)
   0.0057438 prot_Q8TCG5 [extracellular] + pmet_HMR_2927_REV [cytosol] => (6Z,9Z,12Z,15Z,18Z)-tetracosapentaenoyl-CoA [cytosol] + L-carnitine [cytosol]
   Genes: CPT1C

305. (reversible) (No3)
   0.0057438 prot_Q92523 [extracellular] + pmet_HMR_2927_REV [cytosol] => (6Z,9Z,12Z,15Z,18Z)-tetracosapentaenoyl-CoA [cytosol] + L-carnitine [cytosol]
   Genes: CPT1B

306. (reversible) (No2)
   0.0057438 prot_Q8TCG5 [extracellular] + pmet_HMR_2924_REV [cytosol] => (9Z,12Z,15Z,18Z)-tetracosatetraenoyl-CoA [cytosol] + L-carnitine [cytosol]
   Genes: CPT1C

307. (reversible) (No3)
   0.0057438 prot_Q92523 [extracellular] + pmet_HMR_2924_REV [cytosol] => (9Z,12Z,15Z,18Z)-tetracosatetraenoyl-CoA [cytosol] + L-carnitine [cytosol]
   Genes: CPT1B

308. (reversible) (No2)
   0.0057438 prot_Q8TCG5 [extracellular] + pmet_HMR_2921_REV [cytosol] => (9Z,12Z,15Z,18Z,21Z)-tetracosapentaenoyl-CoA [cytosol] + L-carnitine [cytosol]
   Genes: CPT1C

309. (reversible) (No3)
   0.0057438 prot_Q92523 [extracellular] + pmet_HMR_2921_REV [cytosol] => (9Z,12Z,15Z,18Z,21Z)-tetracosapentaenoyl-CoA [cytosol] + L-carnitine [cytosol]
   Genes: CPT1B

310. (reversible) (No2)
   0.0057438 prot_Q8TCG5 [extracellular] + pmet_HMR_2912_REV [cytosol] => (15Z)-tetracosenoyl-CoA [cytosol] + L-carnitine [cytosol]
   Genes: CPT1C

311. (reversible) (No3)
   0.0057438 prot_Q92523 [extracellular] + pmet_HMR_2912_REV [cytosol] => (15Z)-tetracosenoyl-CoA [cytosol] + L-carnitine [cytosol]
   Genes: CPT1B

Subsystem: Carnitine shuttle (endoplasmic reticular)